One subsystem of 1950876.0 (lanl/friendlyNets), a genome-scale metabolic model of Clostridiales bacterium UBA4224: 5 reactions and 5 genes.
The model file names no subsystems; reactions are grouped by the subsystem or pathway that their identifiers have in BiGG, VMH, KEGG or MetaCyc, so a group may be only a fragment of its pathway.

reaction | equation | compartment | EC | gene rule | PMID
Acetyl-CoA:L-glutamate N-acetyltransferase | Acetyl-CoA + L-Glutamate -> N-Acetyl-L-glutamate + CoA + H+ | cytosol | 2.3.1.1 | MCX7950421.1 or MCX7950418.1 | -
L-Arginine iminohydrolase | H2O + L-Arginine -> Citrulline + NH3 | cytosol | 3.5.3.6 | MCX7951881.1 | -
L-Arginine amidinohydrolase | H2O + L-Arginine -> Ornithine + Urea | cytosol | 3.5.3.1 | MCX7951057.1 | -
Carbamoyl-phosphate:L-ornithine carbamoyltransferase | Ornithine + Carbamoylphosphate -> Phosphate + H+ + Citrulline | cytosol | 2.1.3.3 | MCX7951880.1 | -
L-glutamate 5-semialdehyde dehydratase (spontaneous) | L-Glutamate5-semialdehyde -> 1-Pyrroline-5-carboxylate + H2O + H+ | cytosol | - | - | -

Subsystem: Arginine and proline metabolism